A KEGG organism pathway
Organism: Pseudoalteromonas sp. Bsw20308 (Prokaryotes > Bacteria > other Gammaproteobacteria > Pseudoalteromonas)
Derived from the reference map by orthology, which does not show that the pathway is active here.

## Reactions
- 1-Hydroxymethylnaphthalene => 1-Naphthaldehyde. 1-Hydroxymethylnaphthalene + NAD+ <=> 1-Naphthaldehyde + NADH + H+ (R06917, EC 1.1.1.1). Catalysed by S-(hydroxymethyl)glutathione dehydrogenase / alcohol dehydrogenase: D172_009630; alcohol dehydrogenase, propanol-preferring: D172_019890.
- (2-Naphthyl)methanol => 2-Naphthaldehyde. (2-Naphthyl)methanol + NAD+ <=> 2-Naphthaldehyde + NADH + H+ (R06927, EC 1.1.1.1). Catalysed by S-(hydroxymethyl)glutathione dehydrogenase / alcohol dehydrogenase: D172_009630; alcohol dehydrogenase, propanol-preferring: D172_019890.

This pathway is Naphthalene degradation - Pseudoalteromonas sp. Bsw20308.
KEGG pathway pbw00626
Class: Metabolism > Xenobiotics biodegradation and metabolism
